formaldehyde oxidation I in Limosilactobacillus reuteri
Subsystem of I49 (AGStecher/OMM12-Resource), a genome-scale metabolic model of Limosilactobacillus reuteri. It holds 8 reactions and 3 genes.

- D-glucose-6-phosphate <-> D-fructose-6-phosphate in the cytosol. D-glucose-6-phosphate aldose-ketose-isomerase (EC 5.3.1.9), encoded by QQR15183_1.
- beta-D-Glucose 6-phosphate <-> D-fructose-6-phosphate in the cytosol. beta-D-Glucose 6-phosphate ketol-isomerase (EC 5.3.1.9), encoded by QQR15183_1.
- NADP + D-glucose-6-phosphate <-> H+ + NADPH + 6-phospho-D-glucono-1-5-lactone in the cytosol. D-glucose-6-phosphate:NADP+ 1-oxidoreductase (EC 1.1.1.49), encoded by QQR14010_1.
- H2O + 6-phospho-D-glucono-1-5-lactone -> H+ + 6-Phospho-D-gluconate in the cytosol. 6-Phospho-D-glucono-1,5-lactone lactonohydrolase (EC 3.1.1.31), encoded by QQR15017_1.
- NADP + beta-D-Glucose 6-phosphate <-> H+ + NADPH + 6-phospho-D-glucono-1-5-lactone in the cytosol. beta-D-Glucose-6-phosphate:NADP+ 1-oxoreductase (EC 1.1.1.49), encoded by QQR14010_1.
- NADP + 6-O-phosphonato-alpha-D-glucopyranose <-> H+ + NADPH + 6-phospho-D-glucono-1-5-lactone in the cytosol. D-glucose-6-phosphate:NADP+ 1-oxidoreductase (EC 1.1.1.49), encoded by QQR14010_1.
- D-glucose-6-phosphate <-> beta-D-Glucose 6-phosphate in the cytosol. alpha-D-Glucose 6-phosphate ketol-isomerase (EC 5.3.1.9), encoded by QQR15183_1.
- 6-O-phosphonato-alpha-D-glucopyranose <-> 6-O-phosphonato-beta-D-fructofuranose in the cytosol. alpha-D-Glucose 6-phosphate ketol-isomerase (EC 5.3.1.9), encoded by QQR15183_1.